Pathway: Oxidative phosphorylation - Campylobacter coli RM4661
KEGG pathway ccy00190
Organism: Campylobacter coli RM4661 (Prokaryotes > Bacteria > Campylobacterota > Campylobacter)
Genes are placed on KEGG's reference pathway by orthology. The organism may not use every step.
Class: Metabolism > Energy metabolism

Reactions
- Succinate + Quinone => Fumarate + Hydroquinone. Quinone + Succinate <=> Hydroquinone + Fumarate (R02164, EC 1.3.5.1). Catalysed by succinate dehydrogenase flavoprotein subunit: YSS_01820; succinate dehydrogenase iron-sulfur subunit: frdB (YSS_01825); succinate dehydrogenase subunit C: YSS_01815.
- Ubiquinone + NADH + H+ => Ubiquinol + NAD+. Ubiquinone + NADH + H+ + 4 H+ <=> Ubiquinol + NAD+ + 4 H+ (R11945, EC 7.1.1.2). Catalysed by NADH-quinone oxidoreductase subunit B: YSS_00975; NADH-quinone oxidoreductase subunit C: YSS_00980; NADH-quinone oxidoreductase subunit D: YSS_00985; NADH-quinone oxidoreductase subunit E: YSS_00990; NADH-quinone oxidoreductase subunit F: YSS_00995; NADH-quinone oxidoreductase subunit G: YSS_01000; NADH-quinone oxidoreductase subunit H: YSS_01005; NADH-quinone oxidoreductase subunit I: YSS_01010; NADH-quinone oxidoreductase subunit J: YSS_01015; NADH-quinone oxidoreductase subunit K: YSS_01020; NADH-quinone oxidoreductase subunit L: YSS_01025; NADH-quinone oxidoreductase subunit M: YSS_01030; NADH-quinone oxidoreductase subunit N: YSS_01035.

Other genes on the map
- YSS_07955: cytochrome oxidase subunit I [K00404; EC 7.1.1.9]
- YSS_07950: cytochrome c oxidase cbb3-type subunit II [K00405]
- YSS_07940: cytochrome c oxidase cbb3-type subunit III [K00406]
- YSS_07945: cytochrome c oxidase cbb3-type subunit IV [K00407]
- YSS_06375: ubiquinol cytochrome C oxidoreductase [K00411; EC 7.1.1.8]
- YSS_06370: ubiquinol-cytochrome c reductase cytochrome b subunit [K00412]
- YSS_06365: ubiquinol-cytochrome c reductase cytochrome c1 subunit [K00413]
- YSS_00405: cytochrome C oxidase subunit II [K00425; EC 7.1.1.7]
- YSS_00410: cytochrome C oxidase assembly protein [K00426; EC 7.1.1.7]
- YSS_07365: polyphosphate kinase [K00937; EC 2.7.4.1]
- YSS_02925: inorganic pyrophosphatase [K01507; EC 3.6.1.1]
- YSS_06465: F-type H+-transporting ATPase subunit a [K02108]
- YSS_04945: F-type H+-transporting ATPase subunit c [K02110]
- YSS_09410: F0F1 ATP synthase subunit alpha [K02111; EC 7.1.2.2, 7.2.2.1]
- YSS_09400: F0F1 ATP synthase subunit beta [K02112; EC 7.1.2.2, 7.2.2.1]
- YSS_09415: F-type H+-transporting ATPase subunit delta [K02113]
- YSS_09395: F-type H+-transporting ATPase subunit epsilon [K02114]
- YSS_09405: F-type H+-transporting ATPase subunit gamma [K02115]
- YSS_06600: cytochrome C553 [K08738]
- YSS_02765: polyphosphate kinase [K22468; EC 2.7.4.34]

Modules complete in this genome
- Cytochrome c oxidase, cbb3-type (M00156)
- Cytochrome bc1 complex respiratory unit (M00151)
- F-type ATPase, prokaryotes and chloroplasts (M00157)
